Fatty acid degradation - Pseudomonas putida H8234
KEGG pathway pput00071
Organism: Pseudomonas putida H8234 (Prokaryotes > Bacteria > other Gammaproteobacteria > Pseudomonas)
Genes are placed on KEGG's reference pathway by orthology. The organism may not use every step.
Class: Metabolism > Lipid metabolism

beta-Oxidation (module M00087, complete in this genome)
(1) Palmitoyl-CoA => trans-Hexadec-2-enoyl-CoA. Palmitoyl-CoA + FAD <=> trans-Hexadec-2-enoyl-CoA + FADH2 (R01279, EC 1.3.8.7). Catalysed by acyl-CoA dehydrogenase: L483_09075, L483_19385, L483_19940.
(2) trans-Hexadec-2-enoyl-CoA <=> (S)-3-Hydroxyhexadecanoyl-CoA. (S)-3-Hydroxyhexadecanoyl-CoA <=> trans-Hexadec-2-enoyl-CoA + H2O (R04738, EC 4.2.1.17). Catalysed by enoyl-CoA hydratase: L483_08885, L483_14115, L483_17245; 3-hydroxyacyl-CoA dehydrogenase / enoyl-CoA hydratase / 3-hydroxybutyryl-CoA epimerase / enoyl-CoA isomerase: fadB (L483_07920).
(3) (S)-3-Hydroxyhexadecanoyl-CoA <=> 3-Oxopalmitoyl-CoA. (S)-3-Hydroxyhexadecanoyl-CoA + NAD+ <=> 3-Oxopalmitoyl-CoA + NADH + H+ (R04737, EC 1.1.1.35). Catalysed by 3-hydroxyacyl-CoA dehydrogenase / enoyl-CoA hydratase / 3-hydroxybutyryl-CoA epimerase / enoyl-CoA isomerase: fadB.
(4) 3-Oxopalmitoyl-CoA <=> Tetradecanoyl-CoA + Acetyl-CoA. Tetradecanoyl-CoA + Acetyl-CoA <=> CoA + 3-Oxopalmitoyl-CoA (R03991, EC 2.3.1.16). Catalysed by acetyl-CoA acyltransferase: fadA (L483_07925), L483_09035, L483_14270, L483_14290.
(5) Tetradecanoyl-CoA => trans-Tetradec-2-enoyl-CoA. Tetradecanoyl-CoA + FAD <=> trans-Tetradec-2-enoyl-CoA + FADH2 (R03990, EC 1.3.8.7). Catalysed by acyl-CoA dehydrogenase: L483_09075, L483_19385, L483_19940.
(6) trans-Tetradec-2-enoyl-CoA <=> (S)-3-Hydroxytetradecanoyl-CoA. (S)-3-Hydroxytetradecanoyl-CoA <=> trans-Tetradec-2-enoyl-CoA + H2O (R04740, EC 4.2.1.17). Catalysed by enoyl-CoA hydratase: L483_08885, L483_14115, L483_17245; 3-hydroxyacyl-CoA dehydrogenase / enoyl-CoA hydratase / 3-hydroxybutyryl-CoA epimerase / enoyl-CoA isomerase: fadB.
(7) (S)-3-Hydroxytetradecanoyl-CoA <=> 3-Oxotetradecanoyl-CoA. (S)-3-Hydroxytetradecanoyl-CoA + NAD+ <=> 3-Oxotetradecanoyl-CoA + NADH (R04739, EC 1.1.1.35). Catalysed by 3-hydroxyacyl-CoA dehydrogenase / enoyl-CoA hydratase / 3-hydroxybutyryl-CoA epimerase / enoyl-CoA isomerase: fadB.
(8) 3-Oxotetradecanoyl-CoA <=> Lauroyl-CoA + Acetyl-CoA. Lauroyl-CoA + Acetyl-CoA <=> CoA + 3-Oxotetradecanoyl-CoA (R03858, EC 2.3.1.16). Catalysed by acetyl-CoA acyltransferase: fadA, L483_09035, L483_14270, L483_14290.
(9) Lauroyl-CoA => 2-trans-Dodecenoyl-CoA. Lauroyl-CoA + FAD <=> 2-trans-Dodecenoyl-CoA + FADH2 (R03857, EC 1.3.8.7). Catalysed by acyl-CoA dehydrogenase: L483_09075, L483_19385, L483_19940.
(10) 2-trans-Dodecenoyl-CoA <=> (S)-3-Hydroxydodecanoyl-CoA. (S)-3-Hydroxydodecanoyl-CoA <=> 2-trans-Dodecenoyl-CoA + H2O (R04170, EC 4.2.1.17). Catalysed by enoyl-CoA hydratase: L483_08885, L483_14115, L483_17245; 3-hydroxyacyl-CoA dehydrogenase / enoyl-CoA hydratase / 3-hydroxybutyryl-CoA epimerase / enoyl-CoA isomerase: fadB.
(11) (S)-3-Hydroxydodecanoyl-CoA <=> 3-Oxododecanoyl-CoA. (S)-3-Hydroxydodecanoyl-CoA + NAD+ <=> 3-Oxododecanoyl-CoA + NADH + H+ (R04741, EC 1.1.1.35). Catalysed by 3-hydroxyacyl-CoA dehydrogenase / enoyl-CoA hydratase / 3-hydroxybutyryl-CoA epimerase / enoyl-CoA isomerase: fadB.
(12) 3-Oxododecanoyl-CoA <=> Decanoyl-CoA + Acetyl-CoA. Decanoyl-CoA + Acetyl-CoA <=> CoA + 3-Oxododecanoyl-CoA (R04742, EC 2.3.1.16). Catalysed by acetyl-CoA acyltransferase: fadA, L483_09035, L483_14270, L483_14290.
(13) Decanoyl-CoA => trans-Dec-2-enoyl-CoA. Decanoyl-CoA + FAD <=> trans-Dec-2-enoyl-CoA + FADH2 (R04754, EC 1.3.8.7). Catalysed by acyl-CoA dehydrogenase: L483_09075, L483_19385, L483_19940.
(14) trans-Dec-2-enoyl-CoA <=> (S)-Hydroxydecanoyl-CoA. (S)-Hydroxydecanoyl-CoA <=> trans-Dec-2-enoyl-CoA + H2O (R04744, EC 4.2.1.17). Catalysed by enoyl-CoA hydratase: L483_08885, L483_14115, L483_17245; 3-hydroxyacyl-CoA dehydrogenase / enoyl-CoA hydratase / 3-hydroxybutyryl-CoA epimerase / enoyl-CoA isomerase: fadB.
(15) (S)-Hydroxydecanoyl-CoA <=> 3-Oxodecanoyl-CoA. Reaction R04743. No gene is listed for this step.
(16) 3-Oxodecanoyl-CoA <=> Octanoyl-CoA + Acetyl-CoA. Octanoyl-CoA + Acetyl-CoA <=> CoA + 3-Oxodecanoyl-CoA (R03778, EC 2.3.1.16). Catalysed by acetyl-CoA acyltransferase: fadA, L483_09035, L483_14270, L483_14290.
(17) Octanoyl-CoA => trans-Oct-2-enoyl-CoA. Octanoyl-CoA + FAD <=> trans-Oct-2-enoyl-CoA + FADH2 (R03777, EC 1.3.8.7). Catalysed by acyl-CoA dehydrogenase: L483_09075, L483_19385, L483_19940.
(18) trans-Oct-2-enoyl-CoA <=> (S)-3-Hydroxyoctanoyl-CoA. (S)-3-Hydroxyoctanoyl-CoA <=> trans-Oct-2-enoyl-CoA + H2O (R04746, EC 4.2.1.17). Catalysed by enoyl-CoA hydratase: L483_08885, L483_14115, L483_17245; 3-hydroxyacyl-CoA dehydrogenase / enoyl-CoA hydratase / 3-hydroxybutyryl-CoA epimerase / enoyl-CoA isomerase: fadB.
(19) (S)-3-Hydroxyoctanoyl-CoA <=> 3-Oxooctanoyl-CoA. (S)-3-Hydroxyoctanoyl-CoA + NAD+ <=> 3-Oxooctanoyl-CoA + NADH + H+ (R04745, EC 1.1.1.35). Catalysed by 3-hydroxyacyl-CoA dehydrogenase / enoyl-CoA hydratase / 3-hydroxybutyryl-CoA epimerase / enoyl-CoA isomerase: fadB.
(20) 3-Oxooctanoyl-CoA <=> Hexanoyl-CoA + Acetyl-CoA. Hexanoyl-CoA + Acetyl-CoA <=> CoA + 3-Oxooctanoyl-CoA (R04747, EC 2.3.1.16). Catalysed by acetyl-CoA acyltransferase: fadA, L483_09035, L483_14270, L483_14290.
(21) Hexanoyl-CoA => trans-Hex-2-enoyl-CoA. Hexanoyl-CoA + FAD <=> trans-Hex-2-enoyl-CoA + FADH2 (R04751, EC 1.3.8.1, 1.3.8.7). Catalysed by butyryl-CoA dehydrogenase: L483_08880; acyl-CoA dehydrogenase: L483_09075, L483_19385, L483_19940.
(22) trans-Hex-2-enoyl-CoA <=> (S)-Hydroxyhexanoyl-CoA. (S)-Hydroxyhexanoyl-CoA <=> trans-Hex-2-enoyl-CoA + H2O (R04749, EC 4.2.1.17). Catalysed by enoyl-CoA hydratase: L483_08885, L483_14115, L483_17245; 3-hydroxyacyl-CoA dehydrogenase / enoyl-CoA hydratase / 3-hydroxybutyryl-CoA epimerase / enoyl-CoA isomerase: fadB.
(23) (S)-Hydroxyhexanoyl-CoA <=> 3-Oxohexanoyl-CoA. (S)-Hydroxyhexanoyl-CoA + NAD+ <=> 3-Oxohexanoyl-CoA + NADH + H+ (R04748, EC 1.1.1.35). Catalysed by 3-hydroxyacyl-CoA dehydrogenase / enoyl-CoA hydratase / 3-hydroxybutyryl-CoA epimerase / enoyl-CoA isomerase: fadB.
(24) 3-Oxohexanoyl-CoA <=> Butanoyl-CoA + Acetyl-CoA. Acetyl-CoA + Butanoyl-CoA <=> CoA + 3-Oxohexanoyl-CoA (R01177, EC 2.3.1.16, 2.3.1.9). Catalysed by acetyl-CoA C-acetyltransferase: L483_03045, L483_08875, L483_19645, L483_20040, L483_27675, L483_09035, L483_14270, L483_14290; acetyl-CoA acyltransferase: fadA, L483_09035, L483_14270, L483_14290.
(25) Butanoyl-CoA => Crotonoyl-CoA. Butanoyl-CoA + FAD <=> FADH2 + Crotonoyl-CoA (R01175, EC 1.3.8.1, 1.3.8.7). Catalysed by butyryl-CoA dehydrogenase: L483_08880; acyl-CoA dehydrogenase: L483_09075, L483_19385, L483_19940.
(26) Crotonoyl-CoA <=> (S)-3-Hydroxybutanoyl-CoA. (S)-3-Hydroxybutanoyl-CoA <=> Crotonoyl-CoA + H2O (R03026, EC 4.2.1.17). Catalysed by enoyl-CoA hydratase: L483_08885, L483_14115, L483_17245; 3-hydroxyacyl-CoA dehydrogenase / enoyl-CoA hydratase / 3-hydroxybutyryl-CoA epimerase / enoyl-CoA isomerase: fadB.
(27) (S)-3-Hydroxybutanoyl-CoA <=> Acetoacetyl-CoA. (S)-3-Hydroxybutanoyl-CoA + NAD+ <=> Acetoacetyl-CoA + NADH + H+ (R01975, EC 1.1.1.35). Catalysed by 3-hydroxyacyl-CoA dehydrogenase / enoyl-CoA hydratase / 3-hydroxybutyryl-CoA epimerase / enoyl-CoA isomerase: fadB.
(28) Acetoacetyl-CoA <=> Acetyl-CoA. 2 Acetyl-CoA <=> CoA + Acetoacetyl-CoA (R00238, EC 2.3.1.16, 2.3.1.9). Catalysed by acetyl-CoA C-acetyltransferase: L483_03045, L483_08875, L483_19645, L483_20040, L483_27675, L483_09035, L483_14270, L483_14290; acetyl-CoA acyltransferase: fadA, L483_09035, L483_14270, L483_14290.

Further reactions
Hexadecanoic acid <=> Palmitoyl-CoA. ATP + Hexadecanoic acid + CoA <=> AMP + Palmitoyl-CoA + Diphosphate (R01280, EC 6.2.1.3). Catalysed by long-chain-fatty-acid---CoA ligase: L483_24835, L483_24840.
(S)-3-Hydroxybutanoyl-CoA <=> (R)-3-Hydroxybutanoyl-CoA (R03276, EC 5.1.2.3). Catalysed by 3-hydroxyacyl-CoA dehydrogenase / enoyl-CoA hydratase / 3-hydroxybutyryl-CoA epimerase / enoyl-CoA isomerase: fadB.
Glutaryl-CoA => Crotonoyl-CoA. Glutaryl-CoA + FAD <=> FADH2 + Crotonoyl-CoA + CO2 (R02487, EC 1.3.8.6). Catalysed by glutaryl-CoA dehydrogenase: L483_00445.
cis,cis-3,6-Dodecadienoyl-CoA <=> trans,cis-Lauro-2,6-dienoyl-CoA (R04756, EC 5.3.3.8). Catalysed by 3-hydroxyacyl-CoA dehydrogenase / enoyl-CoA hydratase / 3-hydroxybutyryl-CoA epimerase / enoyl-CoA isomerase: fadB.
Primary alcohol <=> Aldehyde. Primary alcohol + NAD+ <=> Aldehyde + NADH + H+ (R00623, EC 1.1.1.1). Catalysed by S-(hydroxymethyl)glutathione dehydrogenase / alcohol dehydrogenase: L483_05660, L483_14650; alcohol dehydrogenase, propanol-preferring: adhP (L483_21520).
Aldehyde <=> Fatty acid. Aldehyde + NAD+ + H2O <=> Fatty acid + NADH + H+ (R00631, EC 1.2.1.3). Catalysed by aldehyde dehydrogenase (NAD+): L483_19360.
Oxidized rubredoxin => Reduced rubredoxin. 2 Reduced rubredoxin + NAD+ + H+ <=> 2 Oxidized rubredoxin + NADH (R02000, EC 1.18.1.1). Catalysed by rubredoxin---NAD+ reductase: L483_31710.

Modules complete in this genome
beta-Oxidation, acyl-CoA synthesis (M00086)
beta-Oxidation (M00087)
